AGORA2 Staphylococcus aureus M0455: Ubiquinone and other terpenoid-quinone biosynthesis
Organism: Staphylococcus aureus M0455
24 reactions and 12 genes.

1. Hydroxybenzoate octaprenyltransferase (HBZOPT), EC 2.5.1.39
   4-hydroxybenzoate + all-trans-Octaprenyl diphosphate → 3-Octaprenyl-4-hydroxybenzoate + Diphosphate  (cytosol)

2. Octaprenyl-hydroxybenzoate decarboxylase (OPHBDC), EC 4.1.1.-
   3-Octaprenyl-4-hydroxybenzoate + H+ → 2-Octaprenylphenol + CO2  (cytosol)

3. 2-Octaprenylphenol hydroxylase (anaerobic) (OPHHX3)
   2-Octaprenylphenol + 2 ATP + 3 H2O + NAD+ → 2-Octaprenyl-6-hydroxyphenol + 2 ADP + 3 H+ + NADH + 2 phosphate  (cytosol)

4. 2-octaprenyl-6-hydroxyphenol methylase (OHPHM), EC 2.1.1.222, 2.1.1.64
   2-Octaprenyl-6-hydroxyphenol + S-Adenosyl-L-methionine → 2-Octaprenyl-6-methoxyphenol + S-Adenosyl-L-homocysteine + H+  (cytosol)

5. 2-octaprenyl-6-methoxyphenol hydroxylase (anaerobic) (OMPHHX3), EC 1.14.13.-
   2-Octaprenyl-6-methoxyphenol + 2 ATP + 3 H2O + NAD+ → 2-Octaprenyl-6-methoxy-1,4-benzoquinol + 2 ADP + 3 H+ + NADH + 2 phosphate  (cytosol)

6. 2-Octaprenyl-6-methoxy-benzoquinol methylase (OMBZLM), EC 2.1.1.201
   2-Octaprenyl-6-methoxy-1,4-benzoquinol + S-Adenosyl-L-methionine → 2-Octaprenyl-3-methyl-6-methoxy- 1,4-benzoquinol + S-Adenosyl-L-homocysteine + H+  (cytosol)

7. 2-Octaprenyl-3-methyl-6-methoxy-1,4-benzoquinol hydroxylase (anaerobic) (OMMBLHX3), EC 1.14.13.-
   2-Octaprenyl-3-methyl-6-methoxy- 1,4-benzoquinol + 2 ATP + 3 H2O + NAD+ → 2-Octaprenyl-3-methyl-5-hydroxy-6-methoxy-1,4-benzoquinol + 2 ADP + 3 H+ + NADH + 2 phosphate  (cytosol)

8. 3-Dimethylubiquinonol 3-methyltransferase (DMQMT), EC 2.1.1.64
   2-Octaprenyl-3-methyl-5-hydroxy-6-methoxy-1,4-benzoquinol + S-Adenosyl-L-methionine → S-Adenosyl-L-homocysteine + H+ + Ubiquinol-8  (cytosol)

9. S-adenosylmethione,2-demthylmenaquinone methyltransferase (menaquinone 7) (AMMQT72)
   S-Adenosyl-L-homocysteine + Menaquinol 7 + NADP+ → 2-Demethylmenaquinone 7 + S-Adenosyl-L-methionine + NADPH  (cytosol)

10. 1,4-dihydroxy-2-naphthoate polyprenyltransferase (DHNAOT7), EC 2.5.1.74
   2-Demethylmenaquinone 7 + CO2 + NADH + Diphosphate → 1,4-Dihydroxy-2-naphthoate + all-trans-Heptaprenyl diphosphate + NAD+  (cytosol)

11. 1,4-dihydroxy-2-naphthoate octaprenyltransferase (DHNAOT)
   1,4-Dihydroxy-2-naphthoate + all-trans-Octaprenyl diphosphate → 2-Demethylmenaquinone 8 + CO2 + H+ + Diphosphate  (cytosol)
   Genes: 1224931.3.463.peg

12. S-adenosylmethione:2-demthylmenaquinone methyltransferase (menaquinone 8) (AMMQT8r)
   2-Demethylmenaquinone 8 + S-Adenosyl-L-methionine ⇌ S-Adenosyl-L-homocysteine + H+ + Menaquinone 8  (cytosol)
   Genes: 1224931.3.957.peg or 1224931.3.2314.peg

13. 1,4-dihydroxy-2-naphthoate octaprenyltransferase (DHNAOT4), EC 2.5.1.74
   1,4-Dihydroxy-2-naphthoate + H+ + all-trans-Octaprenyl diphosphate → 2-Demethylmenaquinol 8 + CO2 + Diphosphate  (cytosol)

14. S-adenosylmethione:2-demthylmenaquinole methyltransferase (menaquinone 8) (AMMQLT8), EC 2.1.1.163
   2-Demethylmenaquinol 8 + S-Adenosyl-L-methionine → S-Adenosyl-L-homocysteine + H+ + Menaquinol 8  (cytosol)

15. 2 succinyl 6 hydroxy 2 4 cyclohexadiene 1 carboxylate synthase (2S6HCC), EC 4.2.99.20, 2.2.1.9
   2-Oxoglutarate + H+ + Isochorismate ⇌ 2-Succinyl-6-hydroxy-2,4-cyclohexadiene-1-carboxylate + CO2 + Pyruvate  (cytosol)

16. O-succinylbenzoate-CoA synthase (SUCBZS), EC 4.2.1.-
   2-Succinyl-6-hydroxy-2,4-cyclohexadiene-1-carboxylate → H2O + o-Succinylbenzoate  (cytosol)
   Genes: 1224931.3.1286.peg

17. o-succinylbenzoate-CoA ligase (SUCBZL), EC 6.2.1.26
   ATP + CoA + o-Succinylbenzoate → AMP + Diphosphate + O-Succinylbenzoyl-CoA  (cytosol)
   Genes: 1224931.3.1287.peg

18. 1,4-dihydroxy-2-naphthoyl-CoA synthase (DHNAS)
   H+ + O-Succinylbenzoyl-CoA → 1,4-Dihydroxy-2-naphthoyl-CoA + H2O  (cytosol)
   Genes: B964_RS06245

19. 1,4-dihydroxy-2-naphthoyl-CoA hydrolase (NCOAH)
   1,4-Dihydroxy-2-naphthoyl-CoA + H2O → CoA + 1,4-Dihydroxy-2-naphthoate + H+  (cytosol)
   Genes: 1224931.3.365.peg

20. naphthoate synthase (NPHS), EC 4.1.3.36
   O-Succinylbenzoyl-CoA → CoA + 1,4-Dihydroxy-2-naphthoate  (cytosol)
   Genes: 1224931.3.467.peg

21. 4-hydroxybenzoate:pyruvate ligase, reversible (4HPL)
   4-hydroxybenzoate + Pyruvate ⇌ chorismate  (cytosol)

22. isochorismate synthase (ICHORS), EC 5.4.99.6
   chorismate ⇌ Isochorismate  (cytosol)
   Genes: 1224931.3.464.peg

23. 2-succinyl-5-enolpyruvyl-6-hydroxy-3-cyclohexene-1-carboxylic-acid synthase (SEPHCHS), EC 2.2.1.9
   2-Oxoglutarate + H+ + Isochorismate → 2-Succinyl-5-enolpyruvyl-6-hydroxy-3-cyclohexene-1-carboxylate + CO2  (cytosol)
   Genes: 1224931.3.465.peg

24. 2-succinyl-6-hydroxy-2,4-cyclohexadiene-1-carboxylate synthase (SHCHCS3), EC 4.2.99.20
   2-Succinyl-5-enolpyruvyl-6-hydroxy-3-cyclohexene-1-carboxylate → 2-Succinyl-6-hydroxy-2,4-cyclohexadiene-1-carboxylate + Pyruvate  (cytosol)
   Genes: 1224931.3.466.peg or 1224931.3.822.peg

Genes: 1224931.3.957.peg, 1224931.3.2314.peg, 1224931.3.463.peg, B964_RS06245, 1224931.3.464.peg, 1224931.3.365.peg, 1224931.3.467.peg, 1224931.3.465.peg, 1224931.3.466.peg, 1224931.3.822.peg, 1224931.3.1287.peg, 1224931.3.1286.peg